One subsystem of AUG15_reduced_model_CF_ZeLa_P6_Bio144 (LewisLabUCSD/iCHO3K), a genome-scale metabolic model of an organism or community that the file does not name: 40 reactions and 84 genes.

1. alcohol dehydrogenase, reversible rxn (ethanol -> acetaldehyde)
   NAD+ + ethanol => H+ + NADH + acetaldehyde  (cytosol)
   Genes: LOC100756617 or Adh7 or LOC100760081 or LOC100767061 or LOC100767633 or Adh5 or LOC100773005 or LOC100766767

2. aldehyde dehydrogenase (acetaldehyde, NAD), EC 1.2.1.3, 1.2.1.5
   h2o + NAD+ + acetaldehyde => 2 H+ + NADH + acetate  (cytosol)
   Genes: LOC100755596 or LOC100757371 or Aldh3b2 or Aldh7a1 or LOC100757658 or Aldh9a1 or LOC100756470 or LOC100761706 or Aldh1a2 or Aldh1a3 or LOC100768367 or LOC100768654 or Aldh16a1

3. acetyl-CoA synthetase, EC 6.2.1.1
   atp c10h12n5o13p3 + acetate + CoA => amp c10h12n5o7p + diphosphate + acetyl-coa  (cytosol)
   Genes: Acss2

4. aldehyde dehydrogenase (acetaldehyde, NADP), EC 1.2.1.-, 1.2.1.4, 1.2.1.5
   h2o + NADP+ + acetaldehyde => 2 H+ + acetate + NADPH  (cytosol)
   Genes: Aldh1a2 or LOC100757371 or Aldh3b2 or LOC100756470 or Aldh16a1

5. aldehyde dehydrogenase (acetylaldehyde, NAD), mitochondrial, EC 1.2.1.3, 1.2.1.5
   h2o + NAD+ + acetaldehyde => 2 H+ + NADH + acetate  (mitochondrion)
   Genes: Aldh1b1 or Aldh2

6. catalase A, peroxisomal (ethanol), EC 1.11.1.6
   hydrogen peroxide + ethanol => 2 h2o + acetaldehyde  (peroxisome)
   Genes: Cat

7. hexokinase (D-glucose:ATP), EC 2.7.1.1, 2.7.1.2
   atp c10h12n5o13p3 + d-glucose => H+ + adp c10h12n5o10p2 + d-glucose 6-phosphate  (cytosol)
   Genes: Gck or Hk1 or Hk2 or Hk3 or Hkdc1

8. Alpha-D-Glucose 6-Phosphate Ketol-Isomerase
   beta-d-glucose-6-phosphate <=> d-glucose 6-phosphate  (cytosol)
   Genes: Gpi

9. glucose-6-phosphate isomerase, EC 5.3.1.9
   d-glucose 6-phosphate <=> d-fructose 6-phosphate  (cytosol)
   Genes: Gpi

10. Beta-D-Glucose 6-Phosphate Ketol-Isomerase
   beta-d-glucose-6-phosphate <=> d-fructose 6-phosphate  (cytosol)
   Genes: Gpi

11. phosphofructokinase, EC 2.7.1.11
   atp c10h12n5o13p3 + d-fructose 6-phosphate => H+ + adp c10h12n5o10p2 + d-fructose 1,6-bisphosphate  (cytosol)
   Genes: Pfkp or Pfkl or Pfkm or (Pfkp and Pfkl) or (Pfkp and Pfkm) or (Pfkm and Pfkl)

12. fructose-bisphosphate aldolase, EC 4.1.2.13
   d-fructose 1,6-bisphosphate <=> dihydroxyacetone phosphate + glyceraldehyde 3-phosphate  (cytosol)
   Genes: Aldoa or Aldoc or Aldob or LOC100753853

13. triose-phosphate isomerase, EC 5.3.1.1
   dihydroxyacetone phosphate <=> glyceraldehyde 3-phosphate  (cytosol)
   Genes: Tpi1

14. glyceraldehyde-3-phosphate dehydrogenase, EC 1.2.1.12, 1.2.1.59
   NAD+ + phosphate + glyceraldehyde 3-phosphate <=> H+ + NADH + 3-phospho-d-glyceroyl phosphate  (cytosol)
   Genes: Gapdh or Gapdhs or LOC100759100

15. acylphosphatase, EC 3.6.1.7
   h2o + 3-phospho-d-glyceroyl phosphate => H+ + phosphate + 3-phospho-d-glycerate  (cytosol)
   Genes: Acyp2 or Acyp1

16. phosphoglycerate kinase, EC 2.7.2.3
   atp c10h12n5o13p3 + 3-phospho-d-glycerate <=> adp c10h12n5o10p2 + 3-phospho-d-glyceroyl phosphate  (cytosol)
   Genes: Pgk1 or Pgk2 or LOC113836728

17. Diphosphoglyceromutase, EC 5.4.2.4
   3-phospho-d-glyceroyl phosphate <=> H+ + 2 3 disphospho d glycerate c3h3o10p2  (cytosol)
   Genes: Pgam1 or LOC100770062 or Pgam2 or Bpgm

18. 2,3-bisphosphoglycerate 3-phosphatase
   h2o + 2 3 disphospho d glycerate c3h3o10p2 => phosphate + d-glycerate 2-phosphate  (cytosol)
   Genes: Minpp1

19. enolase, EC 4.2.1.11
   d-glycerate 2-phosphate <=> h2o + phosphoenolpyruvate  (cytosol)
   Genes: LOC100750346 or Eno3 or LOC100752856 or Eno2 or LOC100766078 or Eno4 or LOC113830659

20. pyruvate kinase, EC 2.7.1.40
   H+ + adp c10h12n5o10p2 + phosphoenolpyruvate => atp c10h12n5o13p3 + pyruvate  (cytosol)
   Genes: Pklr or Pkm or LOC100774420

21. L-lactate dehydrogenase, EC 1.1.1.27
   NAD+ + (s)-lactate <=> H+ + NADH + pyruvate  (cytosol)
   Genes: Ldha or LOC100751672 or Ldhb or LOC100770821 or LOC100764142

22. GTP:pyruvate O2-phosphotransferase Purine metabolism EC:2.7.1.40
   H+ + gdp c10h12n5o11p2 + phosphoenolpyruvate => pyruvate + gtp c10h12n5o14p3  (cytosol)
   Genes: Pklr or Pkm or LOC100774420

23. CTP:pyruvate O2-phosphotransferase EC:2.7.1.40
   H+ + phosphoenolpyruvate + cdp c9h12n3o11p2 => pyruvate + ctp c9h12n3o14p3  (cytosol)
   Genes: Pklr or Pkm or LOC100774420

24. Pyruvate kinase(2)
   H+ + udp c9h11n2o12p2 + phosphoenolpyruvate => pyruvate + Uridine 5'-triphosphate  (cytosol)
   Genes: Pklr or Pkm or LOC100774420

25. Pyruvate kinase (dATP), EC 2.7.1.40
   H+ + phosphoenolpyruvate + dadp c10h12n5o9p2 => pyruvate + datp c10h12n5o12p3  (cytosol)
   Genes: Pklr or Pkm or LOC100774420

26. Glycolysis / Glyconeogenesis EC:2.7.1.1, EC 2.7.1.2
   d-glucose + datp c10h12n5o12p3 => H+ + d-glucose 6-phosphate + dadp c10h12n5o9p2  (cytosol)
   Genes: Gck or Hk1 or Hk2 or Hk3 or Hkdc1

27. phosphoglucomutase, EC 5.4.2.2, 5.4.2.5, 5.4.2.8
   d-glucose 1-phosphate <=> d-glucose 6-phosphate  (cytosol)
   Genes: Pgm1 or Pgm2 or Pgm5

28. Pyruvate kinase (dGTP)
   H+ + phosphoenolpyruvate + dgdp c10h12n5o10p2 => pyruvate + dgtp c10h12n5o13p3  (cytosol)
   Genes: Pklr or Pkm or LOC100774420

29. phosphoglycerate mutase, EC 5.4.2.1, 5.4.2.11, 5.4.2.12
   d-glycerate 2-phosphate <=> 3-phospho-d-glycerate  (cytosol)
   Genes: Pgam1 or LOC100770062 or Pgam2 or Bpgm

30. Diphosphoglycerate phosphatase
   h2o + 2 3 disphospho d glycerate c3h3o10p2 => phosphate + 3-phospho-d-glycerate  (cytosol)
   Genes: Pgam1 or LOC100770062 or Pgam2 or Bpgm

31. Pyruvate dehydrogenase, EC 1.2.1, 1.2.1.51, 1.2.4.1
   pyruvate + CoA + NAD+ => acetyl-coa + NADH + co2  (mitochondrion)
   Genes: Dlat and (Dld or LOC113833384) and Pdhx and (Pdha1 or LOC100772790) and Pdhb

32. Phosphoenolpyruvate carboxykinase (GTP), EC 4.1.1.32
   oxaloacetate + gtp c10h12n5o14p3 => co2 + gdp c10h12n5o11p2 + phosphoenolpyruvate  (mitochondrion)
   Genes: Pck2 or Pck1

33. (S)-Lactate:NAD+ oxidoreductase Glycolysis / Gluconeogenesis / Pyruvate metabolism EC:1.1.1.27
   NAD+ + (s)-lactate <=> pyruvate + H+ + NADH  (peroxisome)
   Genes: Ldha or Ldhb or LOC100770821 or LOC100764142

34. Glycolysis / Glyconeogenesis EC:2.7.1.1
   d-glucose + itp c10h11n4o14p3 => H+ + d-glucose 6-phosphate + idp c10h11n4o11p2  (cytosol)
   Genes: Gck or Hk1 or Hk2 or Hk3 or Hkdc1

35. D-Glucose 1-Epimerase
   d-glucose <=> beta-d-glucose  (cytosol)
   Genes: Galm

36. Hexokinase (Beta D-glucose:ATP)
   atp c10h12n5o13p3 + beta-d-glucose => H+ + adp c10h12n5o10p2 + beta-d-glucose-6-phosphate  (cytosol)
   Genes: Gck or Hk1 or Hk2 or Hk3 or Hkdc1

37. ADP:D-Glucose 6-Phosphotransferase
   adp c10h12n5o10p2 + beta-d-glucose => amp c10h12n5o7p + H+ + beta-d-glucose-6-phosphate  (cytosol)
   Genes: Adpgk

38. ADP-dependent glucokinase
   adp c10h12n5o10p2 + d-glucose => H+ + amp c10h12n5o7p + d-glucose 6-phosphate  (endoplasmic reticulum)
   Genes: Adpgk

39. glucose-6-phosphate phosphatase, edoplasmic reticular, EC 3.1.3.58, 3.1.3.9
   h2o + d-glucose 6-phosphate => d-glucose + phosphate  (endoplasmic reticulum)
   Genes: G6pc2 or G6pc1 or G6pc3

40. Carbamoyl phosphate phosphotransferase, endoplasmic reticulum
   H+ + d-glucose + carbamoyl phosphate => co2 + d-glucose 6-phosphate + ammonium  (endoplasmic reticulum)
   Genes: G6pc1 or G6pc2 or G6pc3

Subsystem: GLYCOLYSIS/GLUCONEOGENESIS